Polyketide sugar unit biosynthesis in Neisseria meningitidis serogroup A / serotype 4A (strain Z2491)
Subsystem of Path2Models BMID000000141916, a genome-scale metabolic model of Neisseria meningitidis serogroup A / serotype 4A (strain Z2491). It holds 4 reactions and 14 genes.
The model assigns no subsystems; reactions are grouped by the KEGG pathway of their KEGG reaction, so a group may be only a fragment of its pathway. Arrows are two-way because the pipeline did not curate directions.

1. dTDP-6-deoxy-L-talose:NADP+ 4-oxidoreductase (MNXR19172_i), EC 1.1.1.133, 1.1.1.134
   H(+) + dTDP-4-dehydro-6-deoxy-L-mannose(2-) + NADPH <-> NADP(+) + dTDP-6-deoxy-beta-L-mannose  (intracellular)
   Genes: NMA0967 or MetaCyc_GI3Q_894_MONOMER

2. dTDP-4-dehydro-6-deoxy-D-glucose 3,5-epimerase (MNXR20325_i), EC 5.1.3.13
   dTDP-4-dehydro-6-deoxy-L-mannose(2-) <-> dTDP-4-dehydro-6-deoxy-alpha-D-glucose  (intracellular)
   Genes: NMA0187 or NMA0206 or MetaCyc_GI3Q_182_MONOMER or MetaCyc_GI3Q_200_MONOMER

3. dTDPglucose 4,6-hydro-lyase (MNXR5009_i), EC 4.2.1.46
   H2O + dTDP-4-dehydro-6-deoxy-alpha-D-glucose <-> dTDP-alpha-D-glucose  (intracellular)
   Genes: NMA0189 or NMA0204 or MetaCyc_GI3Q_184_MONOMER or MetaCyc_GI3Q_198_MONOMER

4. dTTP:alpha-D-glucose-1-phosphate thymidylyltransferase (MNXR31449_i), EC 2.7.7.24, 2.7.7.33
   H(+) + diphosphate(3-) + dTDP-alpha-D-glucose <-> H(+) + dTTP(3-) + alpha-D-glucose 1-phosphate(2-)  (intracellular)
   Genes: NMA0188 or NMA0205 or MetaCyc_GI3Q_183_MONOMER or MetaCyc_GI3Q_199_MONOMER

Genes: NMA0967, MetaCyc_GI3Q_894_MONOMER, NMA0187, NMA0206, MetaCyc_GI3Q_182_MONOMER, MetaCyc_GI3Q_200_MONOMER, NMA0189, NMA0204, MetaCyc_GI3Q_184_MONOMER, MetaCyc_GI3Q_198_MONOMER, NMA0188, NMA0205, MetaCyc_GI3Q_183_MONOMER, MetaCyc_GI3Q_199_MONOMER